iCN718 strain model 470.3353: Vitamin B6 metabolism
Organism: Acinetobacter baumannii strain 470.3353
11 reactions and 7 genes.

1. Erythrose 4-phosphate dehydrogenase (E4PD), EC 1.2.1.72
   D-Erythrose 4-phosphate + H2O + NAD+ <=> 4-Phospho-D-erythronate + 2 H+ + NADH  (cytosol)
   Genes: ABAYE2594

2. Erythronate 4-phosphate (4per) dehydrogenase (PERD), EC 1.1.1.290
   4-Phospho-D-erythronate + NAD+ <=> H+ + NADH + 2-Oxo-3-hydroxy-4-phosphobutanoate  (cytosol)
   Genes: ABAYE0853

3. O-Phospho-4-hydroxy-L-threonine:2-oxoglutarate aminotransferase (OHPBAT), EC 2.6.1.52
   L-Glutamate + 2-Oxo-3-hydroxy-4-phosphobutanoate <=> 2-Oxoglutarate + O-Phospho-4-hydroxy-L-threonine  (cytosol)
   Genes: ABAYE0877

4. 4-Hydroxy-L-threonine synthase (4HTHRS), EC 4.2.3, 4.2.3.1
   H2O + O-Phospho-4-hydroxy-L-threonine => 4-Hydroxy-L-threonine + Phosphate  (cytosol)
   Genes: ABAYE3531

5. HT44D
   H+ + NAD+ + O-Phospho-4-hydroxy-L-threonine => 3-Amino-2-oxopropyl phosphate + CO2 + NADH  (cytosol)
   Genes: ABAYE0489

6. P5PSDP
   3-Amino-2-oxopropyl phosphate + 1-deoxy-D-xylulose 5-phosphate + NAD+ => CO2 + 2 H2O + H+ + NADH + Pyridoxine 5'-phosphate + Phosphate  (cytosol)
   Genes: ABAYE0945

7. Pyridoxine 5'-phosphate oxidase (PDX5POi), EC 1.4.3.5
   O2 + Pyridoxine 5'-phosphate => Hydrogen peroxide + Pyridoxal 5'-phosphate  (cytosol)
   Genes: ABAYE0168

8. Pyridoxal 5-phosphate phosphatase (PYDXPP), EC 3.1.3.74
   H2O + Pyridoxal 5'-phosphate => Phosphate + Pyridoxal  (cytosol)

9. Pyridoxine oxidase (PYDXNO), EC 1.1.3.12, 1.4.3.5
   O2 + Pyridoxine <=> Hydrogen peroxide + Pyridoxal  (cytosol)
   Genes: ABAYE0168

10. Pyridoxal oxidase (PYDXO), EC 1.4.3.5
   2 H2O + Ammonium + 0.5 O2 + Pyridoxal <=> 2 Hydrogen peroxide + Pyridoxamine  (cytosol)
   Genes: ABAYE0168

11. Pyridoxamine 5'-phosphate oxidase (PYAM5PO), EC 1.4.3.5
   H2O + O2 + Pyridoxamine 5'-phosphate => Hydrogen peroxide + Ammonium + Pyridoxal 5'-phosphate  (cytosol)
   Genes: ABAYE0168